One subsystem of 100_or_mb1_mdr_rdr_dp_mb2_lib_bz_fix (JorgeAEP/JorgeEspejel_MasterThesis), a genome-scale metabolic model of an organism or community that the file does not name: 9 reactions and 12 genes.
The model file names no subsystems; reactions are grouped by the subsystem or pathway that their identifiers have in BiGG, VMH, KEGG or MetaCyc, so a group may be only a fragment of its pathway.

reaction | equation | compartment | EC | gene rule | PMID
2 Methylprop 2 enoyl CoA  2 Methylbut 2 enoyl CoA | Trans-2-Methylbut-2-enoyl-CoA + H2O => (S)-3-Hydroxy-2-methylbutyryl-CoA | cytosol | 4.2.1.17 | DNMBOK_00444 | -
3 hydroxyacyl CoA dehydrogenase  2 Methylacetoacetyl CoA | (S)-3-Hydroxy-2-methylbutyryl-CoA + NAD+ <=> 2-Methyl-3-acetoacetyl-CoA + H+ + NADH | cytosol | 1.1.1.178, 1.1.1.35 | DNMBOK_03048 or DNMBOK_04219 | -
2-Methylacetyl-CoA thiolase | 2-Methyl-3-acetoacetyl-CoA + CoA => Acetyl-CoA + Propanoyl-CoA | cytosol | 2.3.1.16, 2.3.1.9 | DNMBOK_02540 or DNMBOK_04220 | -
Methylcrotonoyl-CoA carboxylase | 3-Methylbut-2-enoyl-CoA + ATP + Bicarbonate => 3-Methylglutaconyl-CoA + ADP + H+ + Phosphate | cytosol | 6.4.1.4 | DNMBOK_02214 or DNMBOK_02796 | -
Methylglutaconyl-CoA hydratase | 3-Methylglutaconyl-CoA + H2O <=> Hydroxymethylglutaryl CoA | cytosol | 4.2.1.18 | DNMBOK_00138 | -
2-oxoisovalerate dehydrogenase (acylating; 4-methyl-2-oxopentaoate) | 4-Methyl-2-oxopentanoate + CoA + NAD+ <=> CO2 + Isovaleryl-CoA + NADH | cytosol | 1.2.1.25 | DNMBOK_03097 or DNMBOK_03877 or (DNMBOK_03097 and DNMBOK_04130 and DNMBOK_04486) | -
2-oxoisovalerate dehydrogenase (acylating; 3-methyl-2-oxobutanoate) | 3-Methyl-2-oxobutanoate + CoA + NAD+ => CO2 + Isobutyryl-CoA + NADH | cytosol | 1.2.1.25 | DNMBOK_03097 or DNMBOK_03877 or (DNMBOK_03097 and DNMBOK_04130 and DNMBOK_04486) | -
R02661 | FAD + Isobutyryl-CoA <=> FADH2 + 2-Methylprop-2-enoyl-CoA | cytosol | - | - | -
2-oxoisovalerate dehydrogenase (acylating; 3-methyl-2-oxopentanoate) | (S)-3-Methyl-2-oxopentanoate + CoA + NAD+ => 2-Methylbutanoyl-CoA + CO2 + NADH | cytosol | 1.2.1.25 | DNMBOK_03097 or DNMBOK_03877 or (DNMBOK_03097 and DNMBOK_04130 and DNMBOK_04486) | -

Subsystem: Valine, leucine and isoleucine degradation